kegg_model (ArnaudBelcour/kegg2bipartitegraph): Dissimilatory sulfate reduction, sulfate => H2S
Organism: an organism or community that the file does not name
4 reactions and 15 genes.

1. ATP:sulfate adenylyltransferase
   ATP + Sulfate → Diphosphate + Adenylyl sulfate  (cytosol)
   Genes: K00955 or K00956 or K00957 or K00958 or K13811

2. [DsrC protein]-trisulfide,NAD+ oxidoreductase (sulfite-forming)
   Protein-trisulfide + NAD+ + 3 H2O → Protein dithiol + Sulfite + NADH + H+  (cytosol)
   Genes: K11180 or K11181 or K27196

3. AMP,sulfite:acceptor oxidoreductase (adenosine-5'-phosphosulfate-forming)
   AMP + Sulfite + FAD → Adenylyl sulfate + FADH2  (cytosol)
   Genes: K00394 or K00395

4. hydrogen sulfide:[DsrC protein]-dithiol oxidoreductase (trisulfide-forming)
   Hydrogen sulfide + Protein dithiol + 2 p-Benzoquinone → Protein-trisulfide + 2 Hydroquinone  (cytosol)
   Genes: K27187 or K27188 or K27189 or K27190 or K27191